Organism: Bos taurus
Category: Metabolic
Propagated by homology from PW036185

Reactions among these elements
1. Dihydroxyacetone phosphate + NADH => Glycerol 3-phosphate + NAD; enzyme: Glycerol-3-phosphate dehydrogenase [NAD(+)], cytoplasmic (GPD1)
2. Eicosatetraenoyl-CoA + Glycerol 3-phosphate => Coenzyme A + LysoPA(20:4(8Z,11Z,14Z,17Z)/0:0); enzyme: Glycerol-3-phosphate acyltransferase (GNPAT)
3. LysoPA(20:4(8Z,11Z,14Z,17Z)/0:0) + Eicosadienoyl-CoA => Coenzyme A + PA(20:4(8Z,11Z,14Z,17Z)/20:2(11Z,14Z)); enzyme: 1-Acyl-sn-glycerol-3-phosphate acyltransferase
4. PA(20:4(8Z,11Z,14Z,17Z)/20:2(11Z,14Z)) + Water => DG(20:4(8Z,11Z,14Z,17Z)/20:2(11Z,14Z)/0:0) + Phosphate; enzyme: Phosphatidate phosphatase
5. DG(20:4(8Z,11Z,14Z,17Z)/20:2(11Z,14Z)/0:0) + Eicosatetraenoyl-CoA => TG(20:4(8Z,11Z,14Z,17Z)/20:2(11Z,14Z)/20:4(8Z,11Z,14Z,17Z)) + Coenzyme A; enzyme: Diacylglycerol O-acyltransferase

Proteins
Glycerol-3-phosphate dehydrogenase [NAD(+)], cytoplasmic (GPD1, Q5EA88)

Metabolites
Coenzyme A; DG(20:4(8Z,11Z,14Z,17Z)/20:2(11Z,14Z)/0:0); Dihydroxyacetone phosphate; Eicosadienoyl-CoA; Eicosatetraenoyl-CoA; Glycerol 3-phosphate; Hydrogen Ion; LysoPA(20:4(8Z,11Z,14Z,17Z)/0:0); NAD; NADH; PA(20:4(8Z,11Z,14Z,17Z)/20:2(11Z,14Z)); Phosphate; TG(20:4(8Z,11Z,14Z,17Z)/20:2(11Z,14Z)/20:4(8Z,11Z,14Z,17Z)); Water

Description
A triglyceride (TG, triacylglycerol, TAG, or triacylglyceride) is an ester derived from glycerol and three fatty acids. Triglycerides are the main constituents of body fat in humans and other animals, as well as vegetable fat. They are also present in the blood to enable the bidirectional transference of adipose fat and blood glucose from the liver, and are a major component of human skin oils. (Wikipedia) De novo biosynthesis of triglycerides is also known as the phosphatidic acid pathway, and it is mainly associated with the liver and adipose tissue. All membrane-localized enzymes are coloured dark green in the image. First, dihydroxyacetone phosphate (or glycerone phosphate) from glycolysis is used by the cytosolic enzyme glycerol-3-phosphate dehydrogenase [NAD(+)] to synthesize sn-glycerol 3-phosphate. Second, the mitochondrial outer membrane enzyme glycerol-3-phosphate acyltransferase esterifies an acyl-group to the sn-1 position of sn-glycerol 3-phosphate to form 1-acyl-sn-glycerol 3-phosphate (lysophosphatidic acid or LPA). The next three steps are localized to the endoplasmic reticulum membrane. The enzyme 1-acyl-sn-glycerol-3-phosphate acyltransferase converts LPA into phosphatidic acid (1,2-diacyl-sn-glycerol 3-phosphate) by esterifying an acyl-group to the sn-2 position of the glycerol backbone. Next, magnesium-dependent phosphatidate phosphatase catalyzes the conversion of phosphatidic acid into diacylglycerol. Last, the enzyme diacylglycerol O-acyltransferase synthesizes triacylglycerol from diacylglycerol and a fatty acyl-CoA.

Pathway: De Novo Triacylglycerol Biosynthesis TG(20:4(8Z,11Z,14Z,17Z)/20:2(11Z,14Z)/20:4(8Z,11Z,14Z,17Z)) (PW162461)